One subsystem of EMBL GEMs Tropheryma whipplei str Twist, a genome-scale metabolic model of Tropheryma whipplei str Twist: 71 reactions and 50 genes.
The model file names no subsystems; reactions are grouped by the subsystem or pathway that their identifiers have in BiGG, VMH, KEGG or MetaCyc, so a group may be only a fragment of its pathway.

- 4-amino-4-deoxychorismate -> 4-Aminobenzoate + H+ + Pyruvate in the cytosol. 4-aminobenzoate synthase (EC 4.1.3.38), encoded by WP_011096185.1 or WP_011102538.1.
- Glyceraldehyde 3-phosphate + H+ + Pyruvate -> CO2 + 1-deoxy-D-xylulose 5-phosphate in the cytosol. 1-deoxy-D-xylulose 5-phosphate synthase (EC 2.2.1.7), encoded by WP_011096234.1.
- 1-deoxy-D-xylulose 5-phosphate + H+ + NADPH -> 2-C-methyl-D-erythritol 4-phosphate + NADP+ in the cytosol. 1-deoxy-D-xylulose reductoisomerase (EC 1.1.1.267), encoded by WP_011102339.1.
- 2-C-methyl-D-erythritol 4-phosphate + CTP + H+ -> 4-(cytidine 5'-diphospho)-2-C-methyl-D-erythritol + Diphosphate in the cytosol. 2-C-methyl-D-erythritol 4-phosphate cytidylyltransferase (EC 2.7.7.60), no gene assigned.
- 4-(cytidine 5'-diphospho)-2-C-methyl-D-erythritol + ATP -> 2-phospho-4-(cytidine 5'-diphospho)-2-C-methyl-D-erythritol + ADP + H+ in the cytosol. 4-(cytidine 5'-diphospho)-2-C-methyl-D-erythritol kinase (EC 2.7.1.148), encoded by WP_038104236.1.
- 2-phospho-4-(cytidine 5'-diphospho)-2-C-methyl-D-erythritol -> 2-C-methyl-D-erythritol 2,4-cyclodiphosphate + CMP in the cytosol. 2-C-methyl-D-erythritol 2,4-cyclodiphosphate synthase (EC 4.6.1.12), encoded by WP_011096372.1.
- 2-C-methyl-D-erythritol 2,4-cyclodiphosphate + NADH -> 1-hydroxy-2-methyl-2-(E)-butenyl 4-diphosphate + H2O + NAD+ in the cytosol. 2C-methyl-D-erythritol 2,4 cyclodiphosphate dehydratase, encoded by WP_033800061.1.
- H+ + 1-hydroxy-2-methyl-2-(E)-butenyl 4-diphosphate + NADH -> Dimethylallyl diphosphate + H2O + NAD+ in the cytosol. 1-hydroxy-2-methyl-2-(E)-butenyl 4-diphosphate reductase (dmpp) (EC 1.17.1.2), encoded by WP_011102704.1 or WP_038103912.1.
- Dimethylallyl diphosphate + Isopentenyl diphosphate -> Geranyl diphosphate + Diphosphate in the cytosol. Dimethylallyltranstransferase (EC 2.5.1.1), encoded by WP_011096500.1 or WP_011102314.1.
- Geranyl diphosphate + Isopentenyl diphosphate -> Farnesyl diphosphate + Diphosphate in the cytosol. Geranyltranstransferase (EC 2.5.1.10), encoded by WP_011096500.1 or WP_011102314.1 or WP_011102510.1.
- Farnesyl diphosphate + H2O + Protoheme -> Heme O + Diphosphate in the cytosol. Heme O synthase (EC 2.5.1.-), no gene assigned.
- Farnesyl diphosphate + 5 Isopentenyl diphosphate -> All-trans-Octaprenyl diphosphate + 5 Diphosphate in the cytosol. Octaprenyl pyrophosphate synthase (EC 2.5.1.90), encoded by WP_011102314.1.
- 1,4-Dihydroxy-2-naphthoate + H+ + All-trans-Octaprenyl diphosphate -> 2-Demethylmenaquinol 8 + CO2 + Diphosphate in the cytosol. 1,4-dihydroxy-2-naphthoate octaprenyltransferase (EC 2.5.1.74), no gene assigned.
- H+ + 1-hydroxy-2-methyl-2-(E)-butenyl 4-diphosphate + NADH -> H2O + Isopentenyl diphosphate + NAD+ in the cytosol. 1-hydroxy-2-methyl-2-(E)-butenyl 4-diphosphate reductase (ipdp) (EC 1.17.1.2), encoded by WP_011102704.1 or WP_038103912.1.
- Chorismate -> 4-Hydroxybenzoate + Pyruvate in the cytosol. Chorismate pyruvate lyase (EC 4.1.3.40), encoded by WP_011102543.1.
- D-Ribulose 5-phosphate -> 3,4-dihydroxy-2-butanone 4-phosphate + Formate + H+ in the cytosol. 3,4-Dihydroxy-2-butanone-4-phosphate synthase (EC 4.1.99.12), encoded by WP_011096645.1 or WP_011096646.1.
- 4-(1-D-Ribitylamino)-5-aminouracil + 3,4-dihydroxy-2-butanone 4-phosphate -> 6,7-Dimethyl-8-(1-D-ribityl)lumazine + 2 H2O + Phosphate in the cytosol. Riboflavin synthase (EC 2.5.1.78), encoded by WP_011096647.1 and WP_011102731.1.
- 2 6,7-Dimethyl-8-(1-D-ribityl)lumazine -> 4-(1-D-Ribitylamino)-5-aminouracil + Riboflavin in the cytosol. Riboflavin synthase (EC 2.5.1.9), encoded by WP_011102731.1 or (WP_011096647.1 and WP_011102731.1).
- ATP + Riboflavin -> ADP + FMN + H+ in the cytosol. Riboflavin kinase (EC 2.7.1.26), encoded by WP_011102659.1.
- ATP + FMN + H+ -> FAD + Diphosphate in the cytosol. FMN adenylyltransferase (EC 2.7.7.2), encoded by WP_011102659.1.
- ATP + Dihydropteroate + L-Glutamate -> ADP + 7,8-Dihydrofolate + H+ + Phosphate in the cytosol. Dihydrofolate synthase (EC 6.3.2.17), encoded by WP_044143925.1.
- 7,8-Dihydrofolate + H+ + NADPH <-> NADP+ + 5,6,7,8-Tetrahydrofolate in the cytosol. Dihydrofolate reductase (EC 1.5.1.3), no gene assigned.
- D-Erythrose 4-phosphate + H2O + NAD+ <-> 4-Phospho-D-erythronate + 2 H+ + NADH in the cytosol. Erythrose 4-phosphate dehydrogenase (EC 1.2.1.72), encoded by WP_011102489.1.
- 4-Phospho-D-erythronate + NAD+ <-> H+ + NADH + 2-Oxo-3-hydroxy-4-phosphobutanoate in the cytosol. Erythronate 4-phosphate (4per) dehydrogenase (EC 1.1.1.290), no gene assigned.
- L-Glutamate + 2-Oxo-3-hydroxy-4-phosphobutanoate <-> 2-Oxoglutarate + O-Phospho-4-hydroxy-L-threonine in the cytosol. O-Phospho-4-hydroxy-L-threonine:2-oxoglutarate aminotransferase (EC 2.6.1.52), no gene assigned.
- 2-Oxoglutarate + H+ + Thiamine diphosphate -> CO2 + Succinate semialdehyde-thiamin diphosphate anion in the cytosol. 2-oxoglutarate decarboxylase (EC 4.1.1.71), encoded by WP_011102321.1.
- Isochorismate + Succinate semialdehyde-thiamin diphosphate anion -> 2-Succinyl-6-hydroxy-2,4-cyclohexadiene-1-carboxylate + Pyruvate + Thiamine diphosphate in the cytosol. 2-succinyl-6-hydroxy-2,4-cyclohexadiene 1-carboxylate synthase, encoded by WP_011102321.1.
- 2-Succinyl-6-hydroxy-2,4-cyclohexadiene-1-carboxylate -> H2O + O-Succinylbenzoate in the cytosol. O-succinylbenzoate-CoA synthase (EC 4.2.1.113), encoded by WP_011102756.1.
- ATP + CoA + O-Succinylbenzoate -> AMP + Diphosphate + O-Succinylbenzoyl-CoA in the cytosol. O-succinylbenzoate-CoA ligase (EC 6.2.1.26), encoded by WP_044143889.1.
- O-Succinylbenzoyl-CoA -> CoA + 1,4-Dihydroxy-2-naphthoate in the cytosol. Naphthoate synthase (EC 4.1.3.36), encoded by WP_011096083.1.
- H2O + O-Phospho-4-hydroxy-L-threonine -> 4-Hydroxy-L-threonine + Phosphate in the cytosol. 4-Hydroxy-L-threonine synthase (EC 4.2.3.1), encoded by WP_011096282.1.
- 4-Hydroxy-L-threonine + ATP -> ADP + H+ + O-Phospho-4-hydroxy-L-threonine in the cytosol. 4-Hydroxy-L-threonine kinase (EC 2.7.1), no gene assigned.
- Oxidized glutathione + H+ + NADPH <-> 2 Reduced glutathione + NADP+ in the cytosol. Glutathione oxidoreductase (EC 1.8.1.7), encoded by WP_011096587.1.
- GTP + H2O -> 2-Amino-4-hydroxy-6-(erythro-1,2,3-trihydroxypropyl)dihydropteridine triphosphate + Formate + H+ in the cytosol. GTP cyclohydrolase I (EC 3.5.4.16), encoded by WP_011096134.1.
- GTP + 3 H2O -> 2,5-Diamino-6-(ribosylamino)-4-(3H)-pyrimidinone 5'-phosphate + Formate + 2 H+ + Diphosphate in the cytosol. GTP cyclohydrolase II (25drapp) (EC 3.5.4.25), encoded by WP_011096646.1.
- 2,5-Diamino-6-(ribosylamino)-4-(3H)-pyrimidinone 5'-phosphate + H+ + H2O -> 5-Amino-6-(5'-phosphoribosylamino)uracil + Ammonium in the cytosol. Diaminohydroxyphosphoribosylaminopryrimidine deaminase (25drapp) (EC 3.5.4.26), encoded by WP_011102730.1.
- 5-Amino-6-(5'-phosphoribosylamino)uracil + H+ + NADPH -> 5-Amino-6-(5'-phosphoribitylamino)uracil + NADP+ in the cytosol. 5-amino-6-(5-phosphoribosylamino)uracil reductase (EC 1.1.1.193), encoded by WP_011102730.1.
- 5-Amino-6-(5'-phosphoribitylamino)uracil + H2O -> 4-(1-D-Ribitylamino)-5-aminouracil + Phosphate in the cytosol. Pyrimidine phosphatase (EC 3.1.3.-), no gene assigned.
- ATP + GTP -> AMP + Guanosine 3'-diphosphate 5'-triphosphate + H+ in the cytosol. GTP diphosphokinase (EC 2.7.6.5), encoded by WP_044143918.1.
- Guanosine 3'-diphosphate 5'-triphosphate + H2O -> GTP + Diphosphate in the cytosol. Guanosine 3'-diphosphate 5'-triphosphate 3'-diphosphatase (EC 3.1.7.2), no gene assigned.
- Chorismate <-> Isochorismate in the cytosol. Isochorismate synthase (EC 5.4.4.2), encoded by WP_011096030.1.
- 3-Methyl-2-oxobutanoate + H2O + 5,10-Methylenetetrahydrofolate -> 2-Dehydropantoate + 5,6,7,8-Tetrahydrofolate in the cytosol. 3-methyl-2-oxobutanoate hydroxymethyltransferase (EC 2.1.2.11), encoded by WP_044143917.1.
- 2-Dehydropantoate + H+ + NADPH -> NADP+ + (R)-Pantoate in the cytosol. 2-dehydropantoate 2-reductase (EC 1.1.1.169), encoded by WP_011102430.1.
- Beta-Alanine + ATP + (R)-Pantoate -> AMP + H+ + (R)-Pantothenate + Diphosphate in the cytosol. Pantothenate synthase (EC 6.3.2.1), encoded by WP_011096041.1.
- ATP + (R)-Pantothenate -> D-4'-Phosphopantothenate + ADP + H+ in the cytosol. Pantothenate kinase (EC 2.7.1.33), encoded by WP_011102384.1.
- D-4'-Phosphopantothenate + CTP + L-Cysteine -> N-((R)-4-Phosphopantothenoyl)-L-cysteine + CMP + H+ + Diphosphate in the cytosol. Phosphopantothenate-cysteine ligase (EC 6.3.2.5), encoded by WP_011102528.1.
- N-((R)-4-Phosphopantothenoyl)-L-cysteine + H+ -> CO2 + Pantetheine 4'-phosphate in the cytosol. Phosphopantothenoylcysteine decarboxylase (EC 4.1.1.36), encoded by WP_011102528.1.
- ATP + H+ + Pantetheine 4'-phosphate -> Dephospho-CoA + Diphosphate in the cytosol. Pantetheine-phosphate adenylyltransferase (EC 2.7.7.3), encoded by WP_011096154.1.
- ATP + Dephospho-CoA -> ADP + CoA + H+ in the cytosol. Dephospho-CoA kinase (EC 2.7.1.24), encoded by WP_011102484.1.
- H2O + NAD+ -> AMP + 2 H+ + NMN in the cytosol. NAD diphosphatase (EC 3.6.1.9), encoded by WP_033799964.1.
- H2O + NMN -> Ammonium + Nicotinate D-ribonucleotide in the cytosol. Nicotinamide-nucleotide amidase (EC 3.5.1.42), no gene assigned.
- ATP + NAD+ -> ADP + H+ + NADP+ in the cytosol. NAD kinase (EC 2.7.1.23), encoded by WP_011102352.1.
- H2O + NAD+ -> ADPribose + H+ + Nicotinamide in the cytosol. NAD nucleosidase (EC 3.5.1.-), no gene assigned.
- H2O + Nicotinamide -> Nicotinate + Ammonium in the cytosol. Nicotinamidase (EC 3.5.1.19), encoded by WP_011096648.1.
- ATP + Deamino-NAD+ + Ammonium -> AMP + H+ + NAD+ + Diphosphate in the cytosol. NAD synthase (nh3) (EC 6.3.1.5), encoded by WP_042491107.1.
- ATP + Thiamin -> ADP + H+ + Thiamin monophosphate in the cytosol. Thiamine kinase (EC 2.7.1.89), no gene assigned.
- ATP + Thiamin monophosphate -> ADP + Thiamine diphosphate in the cytosol. Thiamine-phosphate kinase (EC 2.7.4.16), no gene assigned.
- Coproporphyrinogen III + 2 H+ + O2 -> 2 CO2 + 2 H2O + Protoporphyrinogen IX in the cytosol. Coproporphyrinogen oxidase (O2 required) (EC 1.3.3.3), no gene assigned.
- 1.5 O2 + Protoporphyrinogen IX -> 3 H2O + Protoporphyrin in the cytosol. Protoporphyrinogen oxidase (aerobic) (EC 1.3.3.4), encoded by WP_011096286.1.
- Fe2+ + Protoporphyrin -> 2 H+ + Protoheme in the cytosol. Ferrochelatase (EC 4.99.1.1), encoded by WP_011096684.1.
- L-Glutamate 1-semialdehyde <-> 5-Amino-4-oxopentanoate in the cytosol. Glutamate-1-semialdehyde aminotransferase (EC 5.4.3.8), encoded by WP_011096680.1.
- 2 5-Amino-4-oxopentanoate -> H+ + 2 H2O + Porphobilinogen in the cytosol. Porphobilinogen synthase (EC 4.2.1.24), encoded by WP_011096681.1.
- H2O + 4 Porphobilinogen -> Hydroxymethylbilane + 4 Ammonium in the cytosol. Hydroxymethylbilane synthase (EC 4.3.1.8), encoded by WP_011102755.1.
- Hydroxymethylbilane -> H2O + Uroporphyrinogen III in the cytosol. Uroporphyrinogen-III synthase (EC 4.2.1.75), no gene assigned.
- 4 H+ + Uroporphyrinogen III -> 4 CO2 + Coproporphyrinogen III in the cytosol. Uroporphyrinogen decarboxylase (uroporphyrinogen III) (EC 4.1.1.37), encoded by WP_011096686.1.
- L-Glutamyl-tRNA(Glu) + H+ + NADPH -> L-Glutamate 1-semialdehyde + NADP+ + TRNA (Glu) in the cytosol. Glutamyl-tRNA reductase (EC 1.2.1.70), encoded by WP_011096687.1.
- ATP + L-Glutamate + TRNA (Glu) -> AMP + L-Glutamyl-tRNA(Glu) + Diphosphate in the cytosol. Glutamyl-tRNA synthetase (EC 6.1.1.24), no gene assigned.
- H2O + Pyridoxamine 5'-phosphate -> Phosphate + Pyridoxamine in the cytosol. Hypothetical enyme (EC 3.1.3.74), encoded by WP_042491327.1.
- ATP + Pyridoxamine -> ADP + H+ + Pyridoxamine 5'-phosphate in the cytosol. Pyridoxamine kinase (EC 2.7.1.35), no gene assigned.
- H2O + Pyridoxine 5'-phosphate -> Phosphate + Pyridoxine in the cytosol. Pyridoxine 5-phosphate phosphatase (EC 3.1.3.74), encoded by WP_011096678.1 or WP_042491327.1.
- ATP + Pyridoxine -> ADP + H+ + Pyridoxine 5'-phosphate in the cytosol. Pyridoxine kinase (EC 2.7.1.35), no gene assigned.

Genes: WP_011096282.1, WP_011096185.1, WP_011102538.1, WP_011102730.1, WP_038104236.1, WP_011102543.1, WP_011096645.1, WP_011096646.1, WP_044143925.1, WP_011096500.1, WP_011102314.1, WP_011102704.1, WP_038103912.1, WP_011102484.1, WP_011102430.1, WP_011102339.1, WP_011096234.1, WP_011102489.1, WP_011096684.1, WP_011102659.1, WP_011096680.1, WP_011096687.1, WP_011102510.1, WP_011096587.1, WP_011096134.1, WP_044143918.1, WP_011102755.1, WP_042491327.1, WP_011096030.1, WP_033800061.1, WP_011096372.1, WP_044143917.1, WP_033799964.1, WP_011102352.1, WP_042491107.1, WP_011096648.1, WP_011096083.1, WP_011102321.1, WP_011096041.1, WP_011096678.1, WP_011102384.1, WP_011096681.1, WP_011102528.1, WP_011096286.1, WP_011096154.1, WP_011096647.1, WP_011102731.1, WP_044143889.1, WP_011102756.1, WP_011096686.1

Subsystem: Cofactor and Prosthetic Group Biosynthesis